iJNP4SB_ME (SBGlab/PET2PHA): Heavy Metal Tolerance
Organism: Pseudomonas putida KT2440
32 reactions and 22 genes.

1. silver transport out via proton antiport
   silver [cytosol] + H [extracellular space] => H [cytosol] + silver [extracellular space]
   Genes: PP_5385 and PP_5386 and PP_5387 and PP_5388

2. arsenate reductase, EC 1.20.4.1
   arsenate + 2 Reduced_glutathione => H2O + arsenite + Oxidized_glutathione  (cytosol)
   Genes: PP_1645 or PP_1928 or PP_2716

3. arsenite transporter via proton antiport periplasm
   H [periplasm] + arsenite [cytosol] => H [cytosol] + arsenite [periplasm]
   Genes: PP_1929 or PP_2717

4. Cadmium Cd2 ABC transporter periplasm, EC 3.6.3.3, 3.6.3.46
   ATP [cytosol] + H2O [cytosol] + Cadmium [cytosol] => ADP [cytosol] + H [cytosol] + Phosphate [cytosol] + Cadmium [periplasm]
   Genes: PP_5139

5. cadmium Cd2 transport out via proton antiport periplasmexternal
   H [periplasm] + Cadmium [periplasm] => H [cytosol] + Cadmium [extracellular space]
   Genes: PP_0043 and PP_0044 and PP_0045

6. cadmium Cd2 transport out via proton antiport periplasm
   H [periplasm] + Cadmium [cytosol] => H [cytosol] + Cadmium [periplasm]
   Genes: PP_4774

7. cadmium Cd2 transport out via proton antiport periplasm
   H [periplasm] + Cadmium [cytosol] + potassium [periplasm] => H [cytosol] + potassium [cytosol] + Cadmium [periplasm]
   Genes: PP_0026

8. cadmium Cd2 transport out via proton antiport cytosolexternal
   H [periplasm] + Cadmium [cytosol] => H [cytosol] + Cadmium [extracellular space]
   Genes: PP_0043 and PP_0044 and PP_0045

9. cobalt Co2 transport out via proton antiport periplasm
   H [periplasm] + Co2 [cytosol] => H [cytosol] + Co2 [periplasm]
   Genes: PP_4774

10. cobalt transport out via proton antiporter periplasm
   H [periplasm] + Co2 [cytosol] + potassium [periplasm] => H [cytosol] + potassium [cytosol] + Co2 [periplasm]
   Genes: PP_0026

11. Chromate reductase
   2 H + 2 O2 + 2 Nicotinamide adenine dinucleotide reduced + chromate_CrO4 => 2 NAD+ + 2 Hydrogen_peroxide + chromite_CrO2 + Superoxide_anion  (cytosol)
   Genes: PP_3720

12. chromite transport out via proton antiport cytoplasm to periplasm
   H [periplasm] + chromite_CrO2 [cytosol] => H [cytosol] + chromite_CrO2 [periplasm]
   Genes: PP_2556

13. Chromate reductase
   2 H + 2 Nicotinamide adenine dinucleotide phosphate reduced + 2 O2 + chromate_CrO4 => 2 NADP+ + 2 Hydrogen_peroxide + chromite_CrO2 + Superoxide_anion  (cytosol)
   Genes: PP_3720

14. chromate transport out via proton antiport cytoplasm to periplasm
   H [periplasm] + chromate_CrO4 [cytosol] => H [cytosol] + chromate_CrO4 [periplasm]
   Genes: PP_2556

15. Copper Cu2 ABC transporter periplasm, EC 3.6.3, 3.6.3.4
   ATP [cytosol] + H2O [cytosol] + Cu2 [cytosol] => ADP [cytosol] + H [cytosol] + Phosphate [cytosol] + Cu2 [periplasm]
   Genes: PP_0586

16. copper Cu2 transport via diffusion extracellular to periplasm
   Cu2 [extracellular space] <=> Cu2 [periplasm]

17. Copper Cu2 transport out via proton antiport periplasm
   H [periplasm] + Cu2 [cytosol] + potassium [periplasm] => H [cytosol] + potassium [cytosol] + Cu2 [periplasm]
   Genes: PP_0026

18. copper transport out via proton antiport
   H [extracellular space] + Cu [cytosol] => H [cytosol] + Cu [extracellular space]
   Genes: PP_5385 and PP_5386 and PP_5387 and PP_5388

19. iron Fe2 transport out via proton antiport periplasm
   H [periplasm] + Fe2 [cytosol] => H [cytosol] + Fe2 [periplasm]
   Genes: PP_4774

20. mercury Hg2 transport out via proton antiport periplasm
   H [periplasm] + Hg2 [cytosol] => H [cytosol] + Hg2 [periplasm]
   Genes: PP_4774

21. manganese Mn2 transport out via proton antiport periplasm
   H [periplasm] + Mn2 [cytosol] => H [cytosol] + Mn2 [periplasm]
   Genes: PP_4774

22. nickle Ni2 transport out via proton antiport periplasm
   H [periplasm] + nickel [cytosol] => H [cytosol] + nickel [periplasm]
   Genes: PP_4774

23. nickel transport out via antiport periplasm
   H [periplasm] + nickel [cytosol] + potassium [periplasm] => H [cytosol] + potassium [cytosol] + nickel [periplasm]
   Genes: PP_0026

24. Lead Pb2 ABC transporter efflux periplasm
   ATP [cytosol] + H2O [cytosol] + Pb2 [cytosol] => ADP [cytosol] + H [cytosol] + Phosphate [cytosol] + Pb2 [periplasm]
   Genes: PP_5139

25. Lead Pb2 transport out via proton antiport periplasmexternal
   H [periplasm] + Pb2 [periplasm] => H [cytosol] + Pb2 [extracellular space]
   Genes: PP_0043 and PP_0044 and PP_0045

26. Lead Pb2 transport out via proton antiport cytosolexternal
   H [periplasm] + Pb2 [cytosol] => H [cytosol] + Pb2 [extracellular space]
   Genes: PP_0043 and PP_0044 and PP_0045

27. antimonite transporter via proton antiport periplasm
   H [periplasm] + antimonite_SbO3 [cytosol] => H [cytosol] + antimonite_SbO3 [periplasm]
   Genes: PP_2717 or PP_1929

28. Zinc Zn2 ABC transporter efflux periplasm, EC 3.6.3.5
   ATP [cytosol] + H2O [cytosol] + Zinc [cytosol] => ADP [cytosol] + H [cytosol] + Phosphate [cytosol] + Zinc [periplasm]
   Genes: PP_0041 or PP_5139

29. zinc Zn2 transport out via proton antiport periplasmexternal
   H [periplasm] + Zinc [periplasm] => H [cytosol] + Zinc [extracellular space]
   Genes: (PP_0043 and PP_0044 and PP_0045) or (PP_2410 and PP_2409 and PP_2408)

30. zinc Zn2 transport out via proton antiport periplasm
   H [periplasm] + Zinc [cytosol] => H [cytosol] + Zinc [periplasm]
   Genes: PP_4774

31. zinc transport out via antiport periplasm
   H [periplasm] + Zinc [cytosol] + potassium [periplasm] => H [cytosol] + potassium [cytosol] + Zinc [periplasm]
   Genes: PP_0026

32. zinc Zn2 transport out via proton antiport cytosolexternal
   H [periplasm] + Zinc [cytosol] => H [cytosol] + Zinc [extracellular space]
   Genes: (PP_0043 and PP_0044 and PP_0045) or (PP_2410 and PP_2409 and PP_2408)

Genes: PP_5385, PP_5386, PP_5387, PP_5388, PP_1929, PP_2717, PP_1645, PP_1928, PP_2716, PP_5139, PP_4774, PP_0026, PP_0043, PP_0044, PP_0045, PP_2556, PP_3720, PP_0586, PP_0041, PP_2410, PP_2409, PP_2408